109790.33 (emmamglass/ProbioticsAndWomensHealth): Peptidoglycan biosynthesis
Organism: Lactobacillus jensenii
6 reactions and 7 genes.
The model file names no subsystems; reactions are grouped by the subsystem or pathway that their identifiers have in BiGG, VMH, KEGG or MetaCyc, so a group may be only a fragment of its pathway.
Identifiers like slac:SKTS_14590 are KEGG genes, often of other species, which seem to stand in for this genome's matching genes.

1. Udp-N-Acetylmuramoyl-L-Alanyl-D-Glutamyl-L-Lysine:Alanyl-D-Alanine Ligase (Adp-Forming), EC 6.3.2.10
   UDP-N-acetylmuramoyl-L-alanyl-D-glutamyl-L-lysine + ATP + Ala-Ala <-> UDP-N-acetylmuramoyl-L-alanyl-D-glutamyl-L-lysyl-D-alanyl-D-alanine + ADP + Phosphate + H+  (cytosol)
   Genes: slac:SKTS_14590 or lje:BUE77_01675

2. Undecaprenyl-diphosphate phosphohydrolase, EC 3.6.1.27
   Bactoprenyl diphosphate + H2O -> Phosphate + 2 H+ + Undecaprenylphosphate  (cytosol)
   Genes: cbb:CLD_1099 or lje:BUE77_03095 or lje:BUE77_02575

3. Udpmurac(Oyl-L-Ala-D-Gamma-Glu-L-Lys-D-Ala-D-Ala):Undecaprenyl-Phosphate Phospho-N-Acetylmuramoyl-Pentapeptide-Transferase, EC 2.7.8.13
   Undecaprenylphosphate + UDPMurAc(oyl-L-Ala-D-gamma-Glu-L-Lys-D-Ala-D-Ala) <-> MurAc(oyl-L-Ala-D-gamma-Glu-L-Lys-D-Ala-D-Ala)-diphospho- undecaprenol + UMP  (cytosol)
   Genes: lje:BUE77_05875

4. Udp-N-Acetylmuramoyl-L-Alanyl-Gamma-D-Glutamyl-Meso-2,6-Diaminopimeloyl-D-Alanyl-D-Alanine:Undecaprenyl-Phosphate Phospho-N-Acetylmuramoyl-Pentapeptide-Transferase, EC 2.7.8.13
   UDP-N-acetylmuramoyl-L-alanyl-D-glutamyl-6-carboxy-L-lysyl-D-alanyl- D-alanine + Undecaprenylphosphate <-> Undecaprenyl-diphospho-N-acetylmuramoyl-L-alanyl-D-glutamyl-meso-2-6-diaminopimeloyl-D-alanyl-D-alanine + UMP  (cytosol)
   Genes: lje:BUE77_05875

5. Udp-N-Acetyl-D-Glucosamine:Undecaprenyl-Diphospho-N-Acetylmuramoyl-L-Alanyl-Gamma-D-Glutamyl-Meso-2,6-Diaminopimeloyl-D-Alanyl-D-Alanine 4-Beta-N-Acetylglucosaminlytransferase, EC 2.4.1.227
   Undecaprenyl-diphospho-N-acetylmuramoyl-L-alanyl-D-glutamyl-meso-2-6-diaminopimeloyl-D-alanyl-D-alanine + UDP-N-acetylglucosamine <-> Undecaprenyl-diphospho-N-acetylmuramoyl--N-acetylglucosamine-L-ala-D-glu-meso-2-6-diaminopimeloyl-D-ala-D-ala + UDP  (cytosol)
   Genes: lje:BUE77_05865

6. Udp-N-Acetyl-D-Glucosamine:N-Acetyl-Alpha-D-Muramyl(Oyl-L-Ala-Gamma-D-Glu-L-Lys-D-Ala-D-Ala)-Diphosphoundecaprenol 4-Beta-N-Acetylglucosaminlytransferase, EC 2.4.1.227
   UDP-N-acetylglucosamine + MurAc(oyl-L-Ala-D-gamma-Glu-L-Lys-D-Ala-D-Ala)-diphospho- undecaprenol <-> Undecaprenyl-diphospho-N-acetylmuramoyl-(N-acetylglucosamine)-L-alanyl-gamma-D-glutamyl-L-lysyl-D-alanyl-D-alanine + UDP  (cytosol)
   Genes: lje:BUE77_05865